Purine metabolism in Bartonella tribocorum CIP 105476
Subsystem of KBase model GCF_000196435.1, a genome-scale metabolic model of Bartonella tribocorum CIP 105476. It holds 27 reactions and 21 genes.
The model file names no subsystems; reactions are grouped by the subsystem or pathway that their identifiers have in BiGG, VMH, KEGG or MetaCyc, so a group may be only a fragment of its pathway.

- H2O + Guanosine 3',5'-bis(diphosphate) => PPi + GDP in the cytosol. guanosine-3',5'-bis(diphosphate) 3'-diphosphohydrolase (EC 3.1.7.2), encoded by BTR_RS03710.
- ATP + AMP + H+ <=> 2 ADP in the cytosol. ATP:AMP phosphotransferase (EC 2.7.4.3), encoded by BTR_RS07145.
- H+ + 5'-Phosphoribosyl-4-carboxy-5-aminoimidazole => CO2 + AIR in the cytosol. 1-(5-Phospho-D-ribosyl)-5-amino-4-imidazolecarboxylate carboxy-lyase (EC 4.1.1.21), encoded by (BTR_RS09415 and BTR_RS09420) or BTR_RS09420 or BTR_RS09415.
- ATP + 5'-Phosphoribosylformylglycinamidine <=> ADP + Phosphate + H+ + AIR in the cytosol. 2-(Formamido)-N1-(5-phosphoribosyl)acetamidine cyclo-ligase (ADP-forming) (EC 6.3.3.1), encoded by BTR_RS06415.
- 5-Hydroxy-2-oxo-4-ureido-2,5-dihydro-1H-imidazole-5-carboxylate => CO2 + (R)-Allantoin in the cytosol. rxn04457, no gene assigned.
- H2O + L-Glutamine + PRPP => PPi + L-Glutamate + H+ + 5-Phosphoribosylamine in the cytosol. 5-phosphoribosylamine:diphosphate phospho-alpha-D-ribosyltransferase (glutamate-amidating) (EC 2.4.2.14), encoded by BTR_RS03820.
- ATP + Glycine + 5-Phosphoribosylamine => ADP + Phosphate + H+ + GAR in the cytosol. 5-Phospho-D-ribosylamine:glycine ligase (ADP-forming) (EC 6.3.4.13), encoded by BTR_RS03055.
- 10-Formyltetrahydrofolate + GAR <=> H+ + Tetrahydrofolate + N-Formyl-GAR in the cytosol. 10-Formyltetrahydrofolate:5'-phosphoribosylglycinamide formyltransferase (EC 2.1.2.2), encoded by BTR_RS06420.
- 10-Formyltetrahydrofolate + AICAR <=> Tetrahydrofolate + FAICAR in the cytosol. 10-Formyltetrahydrofolate:5'-phosphoribosyl-5-amino-4-imidazolecarboxamide formyltransferase (EC 2.1.2.3), encoded by BTR_RS11280.
- H2O + IMP <=> FAICAR in the cytosol. IMP 1,2-hydrolase (decyclizing) (EC 2.1.2.3, 3.5.4.10), encoded by BTR_RS11280.
- H2O + ATP + L-Glutamine + N-Formyl-GAR => ADP + Phosphate + L-Glutamate + H+ + 5'-Phosphoribosylformylglycinamidine in the cytosol. 5'-Phosphoribosylformylglycinamide:L-glutamine amido-ligase (ADP-forming) (EC 6.3.5.3), encoded by BTR_RS06475 and BTR_RS06470 and BTR_RS06465.
- ATP + GDP <=> ADP + GTP in the cytosol. ATP:GDP phosphotransferase (EC 2.7.4.6), encoded by BTR_RS03960.
- GTP + L-Aspartate + IMP => Phosphate + GDP + 2 H+ + Adenylosuccinate in the cytosol. IMP:L-aspartate ligase (GDP-forming) (EC 6.3.4.4), encoded by BTR_RS02725.
- Adenylosuccinate <=> AMP + Fumarate in the cytosol. N6-(1,2-dicarboxyethyl)AMP AMP-lyase (fumarate-forming) (EC 4.3.2.2), encoded by BTR_RS06450.
- SAICAR <=> H+ + Fumarate + AICAR in the cytosol. 1-(5'-Phosphoribosyl)-5-amino-4-(N-succinocarboxamide)-imidazole AMP-lyase (EC 4.3.2.2), encoded by BTR_RS06450.
- ATP + H+ + dGMP <=> ADP + dGDP in the cytosol. ATP:(d)GMP phosphotransferase (EC 2.7.4.12, 2.7.4.8), encoded by BTR_RS03890.
- ATP + dGDP <=> ADP + dGTP in the cytosol. ATP:dGDP phosphotransferase (EC 2.7.4.6), encoded by BTR_RS03960.
- ATP + L-Aspartate + 5'-Phosphoribosyl-4-carboxy-5-aminoimidazole => ADP + Phosphate + H+ + SAICAR in the cytosol. 1-(5-Phosphoribosyl)-5-amino-4-carboxyimidazole:L-aspartate ligase (ADP-forming) (EC 6.3.2.6), encoded by BTR_RS06460.
- ATP + IDP <=> ADP + ITP in the cytosol. ATP:IDP phosphotransferase (EC 2.7.4.6), encoded by BTR_RS03960.
- ADP + trdrd => H2O + dADP + trdox in the cytosol. 2'-Deoxyadenosine 5'-diphosphate:oxidized-thioredoxin 2'-oxidoreductase (EC 1.17.4.1), encoded by BTR_RS01070 and BTR_RS01060 and BTR_RS01065.
- ATP + H+ + dAMP <=> ADP + dADP in the cytosol. ATP:dAMP phosphotransferase (EC 2.7.4.11, 2.7.4.3), encoded by BTR_RS07145.
- ATP + dADP <=> ADP + dATP in the cytosol. ATP:dADP phosphotransferase (EC 2.7.4.6), encoded by BTR_RS03960.
- ATP + GTP <=> AMP + 2 H+ + Guanosine 5'-triphosphate,3'-diphosphate in the cytosol. ATP:GTP 3'-diphosphotransferase (EC 2.7.6.5), encoded by BTR_RS03710.
- H2O + NAD + IMP <=> NADH + H+ + XMP in the cytosol. IMP:NAD+ oxidoreductase (EC 1.1.1.205), encoded by BTR_RS00995.
- H2O + ATP + L-Glutamine + XMP => PPi + AMP + L-Glutamate + 3 H+ + GMP in the cytosol. Xanthosine-5'-phosphate:L-glutamine amido-ligase (AMP-forming) (EC 6.3.5.2), no gene assigned.
- ATP + H+ + GMP <=> ADP + GDP in the cytosol. ATP:GMP phosphotransferase (EC 2.7.4.8), encoded by BTR_RS03890.
- GDP + trdrd => H2O + dGDP + trdox in the cytosol. 2'-Deoxyguanosine 5'-diphosphate:oxidized-thioredoxin 2'-oxidoreductase (EC 1.17.4.1), encoded by BTR_RS01070 and BTR_RS01060 and BTR_RS01065.